A KEGG organism pathway
Organism: Streptococcus lactarius (Prokaryotes > Bacteria > Bacilli > Streptococcus)
Genes are placed on KEGG's reference pathway by orthology. The organism may not use every step.

## Reactions
* 2-Hydroxymuconate <=> gamma-Oxalocrotonate (R03966, EC 5.3.2.6). Catalysed by 4-oxalocrotonate tautomerase: J4854_05755.
* Acetaldehyde => Acetyl-CoA. Acetaldehyde + CoA + NAD+ <=> Acetyl-CoA + NADH + H+ (R00228, EC 1.2.1.10). Catalysed by acetaldehyde dehydrogenase / alcohol dehydrogenase: adhE (J4854_00440).
* 2-Hydroxy-5-methyl-cis,cis-muconate <=> 2-Oxo-5-methyl-cis-muconate (R05389, EC 5.3.2.6). Catalysed by 4-oxalocrotonate tautomerase: J4854_05755.
* 1-Hydroxymethylnaphthalene => 1-Naphthaldehyde. 1-Hydroxymethylnaphthalene + NAD+ <=> 1-Naphthaldehyde + NADH + H+ (R06917, EC 1.1.1.1). Catalysed by acetaldehyde dehydrogenase / alcohol dehydrogenase: adhE; alcohol dehydrogenase, propanol-preferring: adhP (J4854_02375).
* (2-Naphthyl)methanol => 2-Naphthaldehyde. (2-Naphthyl)methanol + NAD+ <=> 2-Naphthaldehyde + NADH + H+ (R06927, EC 1.1.1.1). Catalysed by acetaldehyde dehydrogenase / alcohol dehydrogenase: adhE; alcohol dehydrogenase, propanol-preferring: adhP.

Name of this pathway: Degradation of aromatic compounds - Streptococcus lactarius
KEGG pathway slat01220
Class: Pathway map

Microorganisms are known to be capable of degrading diverse chemical substances including man-made chemicals in the environment that are mostly aromatic compounds. This diagram illustrates combination patterns of reaction modules for biodegradation of aromatic compounds, consisting of three main types of ring dihydroxylation modules, followed by meta- or ortho-cleavage modules, together with an optional preprocessing module for converting methyl group to carboxyl group on the aromatic ring.
